Phenylalanine, tyrosine and tryptophan biosynthesis - Listeria monocytogenes R479a (serotype 1/2a)
KEGG pathway lmr00400
Organism: Listeria monocytogenes R479a (serotype 1/2a) (Prokaryotes > Bacteria > Bacilli > Listeria)
Genes are placed on KEGG's reference pathway by orthology. The organism may not use every step.
Class: Metabolism > Amino acid metabolism

[Shikimate pathway, phosphoenolpyruvate + erythrose-4P => chorismate (module M00022, complete in this genome)]
Step 1: Phosphoenolpyruvate + D-Erythrose 4-phosphate => 2-Dehydro-3-deoxy-D-arabino-heptonate 7-phosphate. Phosphoenolpyruvate + D-Erythrose 4-phosphate + H2O <=> 2-Dehydro-3-deoxy-D-arabino-heptonate 7-phosphate + Orthophosphate (R01826, EC 2.5.1.54). Catalysed by 3-deoxy-7-phosphoheptulonate synthase / chorismate mutase: aroA (LMR479A_1696).
Step 2: 2-Dehydro-3-deoxy-D-arabino-heptonate 7-phosphate => 3-Dehydroquinate. 2-Dehydro-3-deoxy-D-arabino-heptonate 7-phosphate <=> 3-Dehydroquinate + Orthophosphate (R03083, EC 4.2.3.4). Catalysed by 3-dehydroquinate synthase: aroB (LMR479A_2036).
Step 3: 3-Dehydroquinate <=> 3-Dehydroshikimate. 3-Dehydroquinate <=> 3-Dehydroshikimate + H2O (R03084, EC 4.2.1.10). Catalysed by 3-dehydroquinate dehydratase I: aroC (LMR479A_0498).
Step 4: 3-Dehydroshikimate <=> Shikimate. Shikimate + NADP+ <=> 3-Dehydroshikimate + NADPH + H+ (R02413, EC 1.1.1.25). Catalysed by shikimate dehydrogenase: aroD (LMR479A_1580).
Step 5: Shikimate => Shikimate 3-phosphate. ATP + Shikimate <=> ADP + Shikimate 3-phosphate (R02412, EC 2.7.1.71). Catalysed by shikimate kinase: aroK (LMR479A_1854).
Step 6: Shikimate 3-phosphate <=> 5-O-(1-Carboxyvinyl)-3-phosphoshikimate. Phosphoenolpyruvate + Shikimate 3-phosphate <=> Orthophosphate + 5-O-(1-Carboxyvinyl)-3-phosphoshikimate (R03460, EC 2.5.1.19). Catalysed by 3-phosphoshikimate 1-carboxyvinyltransferase: aroA (LMR479A_2032).
Step 7: 5-O-(1-Carboxyvinyl)-3-phosphoshikimate => Chorismate. 5-O-(1-Carboxyvinyl)-3-phosphoshikimate <=> Chorismate + Orthophosphate (R01714, EC 4.2.3.5). Catalysed by chorismate synthase: aroF (LMR479A_2037).

[Tryptophan biosynthesis, chorismate => tryptophan (module M00023, complete in this genome)]
Step 1: Chorismate => Anthranilate. Chorismate + Ammonia <=> Anthranilate + Pyruvate + H2O (R00985, EC 4.1.3.27). Catalysed by anthranilate synthase component I: trpE (LMR479A_1730); anthranilate synthase component II: pabA (LMR479A_1729), pabA (LMR479A_2886). Alternatively: Chorismate + L-Glutamine <=> Anthranilate + Pyruvate + L-Glutamate (R00986, EC 4.1.3.27). Catalysed by anthranilate synthase component I: trpE; anthranilate synthase component II: pabA.
Step 2: Anthranilate <=> N-(5-Phospho-D-ribosyl)anthranilate. N-(5-Phospho-D-ribosyl)anthranilate + Diphosphate <=> Anthranilate + 5-Phospho-alpha-D-ribose 1-diphosphate (R01073, EC 2.4.2.18). Catalysed by anthranilate phosphoribosyltransferase: trpD (LMR479A_1728).
Step 3: N-(5-Phospho-D-ribosyl)anthranilate <=> 1-(2-Carboxyphenylamino)-1-deoxy-D-ribulose 5-phosphate (R03509, EC 5.3.1.24). Catalysed by phosphoribosylanthranilate isomerase: trpF (LMR479A_1726).
Step 4: 1-(2-Carboxyphenylamino)-1-deoxy-D-ribulose 5-phosphate <=> Indoleglycerol phosphate. 1-(2-Carboxyphenylamino)-1-deoxy-D-ribulose 5-phosphate <=> Indoleglycerol phosphate + CO2 + H2O (R03508, EC 4.1.1.48). Catalysed by indole-3-glycerol phosphate synthase: trpC (LMR479A_1727).
Step 5: Indoleglycerol phosphate <=> L-Tryptophan. L-Serine + Indoleglycerol phosphate <=> L-Tryptophan + D-Glyceraldehyde 3-phosphate + H2O (R02722, EC 4.2.1.20). Catalysed by tryptophan synthase alpha chain: trpA (LMR479A_1724); tryptophan synthase beta chain: trpB (LMR479A_1725).

[Phenylalanine biosynthesis, chorismate => phenylpyruvate => phenylalanine (module M00024, partly present)]
Step 1: Chorismate <=> Prephenate (R01715, EC 5.4.99.5). Catalysed by chorismate mutase: aroH (LMR479A_2035); 3-deoxy-7-phosphoheptulonate synthase / chorismate mutase: aroA.
Step 2: Prephenate => Phenylpyruvate. Prephenate <=> Phenylpyruvate + H2O + CO2 (R01373, EC 4.2.1.51). Catalysed by prephenate dehydratase: pheA (LMR479A_1629).
Step 3: Phenylpyruvate <=> L-Phenylalanine. L-Phenylalanine + 2-Oxoglutarate <=> Phenylpyruvate + L-Glutamate (R00694, EC 2.6.1.1, 2.6.1.9). Catalysed by aspartate aminotransferase: aspB (LMR479A_2006); histidinol-phosphate aminotransferase: hisC (LMR479A_2034).

[Tyrosine biosynthesis, chorismate => HPP => tyrosine (module M00025, partly present)]
Step 1: Chorismate <=> Prephenate. Reaction R01715 (aroH, aroA), as in step 1 of module M00024.
Step 2: Prephenate <=> 3-(4-Hydroxyphenyl)pyruvate. Prephenate + NAD+ <=> 3-(4-Hydroxyphenyl)pyruvate + CO2 + NADH + H+ (R01728, EC 1.3.1.12). Catalysed by prephenate dehydrogenase: tyrA (LMR479A_2033).
Step 3: 3-(4-Hydroxyphenyl)pyruvate <=> L-Tyrosine. L-Tyrosine + 2-Oxoglutarate <=> 3-(4-Hydroxyphenyl)pyruvate + L-Glutamate (R00734, EC 2.6.1.1, 2.6.1.9). Catalysed by aspartate aminotransferase: aspB; histidinol-phosphate aminotransferase: hisC.

[Further reactions]
- L-Arogenate => L-Phenylalanine. L-Arogenate <=> L-Phenylalanine + H2O + CO2 (R00691, EC 4.2.1.51). Catalysed by prephenate dehydratase: pheA.
- Indoleglycerol phosphate <=> Indole. Indoleglycerol phosphate <=> Indole + D-Glyceraldehyde 3-phosphate (R02340, EC 4.2.1.20). Catalysed by tryptophan synthase alpha chain: trpA; tryptophan synthase beta chain: trpB.
- Indole => L-Tryptophan. L-Serine + Indole <=> L-Tryptophan + H2O (R00674, EC 4.2.1.20). Catalysed by tryptophan synthase alpha chain: trpA; tryptophan synthase beta chain: trpB.

[Modules complete in this genome]
- Shikimate pathway, phosphoenolpyruvate + erythrose-4P => chorismate (M00022)
- Tryptophan biosynthesis, chorismate => tryptophan (M00023)
